One subsystem of Path2Models BMID000000141961, a genome-scale metabolic model of Methanobacterium sp. (strain AL-21): 2 reactions and 4 genes.
The model assigns no subsystems; reactions are grouped by the KEGG pathway of their KEGG reaction, so a group may be only a fragment of its pathway. Arrows are two-way because the pipeline did not curate directions.

reaction | equation | compartment | EC | gene rule | PMID
gamma-L-glutamyl-L-cysteine:glycine ligase (ADP-forming) | H(+) + glutathione + ADP + phosphate <-> glycine + ATP + L-gamma-glutamyl-L-cysteinate(1-) | intracellular | 6.3.2.3 | MetaCyc_GI5U_1287_MONOMER | -
L-glutamate:L-cysteine gamma-ligase (ADP-forming) | H(+) + L-gamma-glutamyl-L-cysteinate(1-) + ADP + phosphate <-> ATP + L-cysteine zwitterion + L-glutamate | intracellular | 6.3.2.2 | Metbo_1258 or Metbo_1259 or MetaCyc_GI5U_1288_MONOMER | -

Subsystem: Glutathione metabolism